One subsystem of AGORA2 Salmonella enterica subsp enterica serovar Agona str 52 F 08, a genome-scale metabolic model of Salmonella enterica subsp enterica serovar Agona str 52 F 08, version 2.01: 13 reactions and 13 genes.

1. adenylsuccinate lyase, EC 4.3.2.2
   N6-(1,2-Dicarboxyethyl)-AMP <=> AMP + Fumarate  (cytosol)
   Genes: (WP_000423763.1 or SA52_RS20710) or (WP_000423763.1 or SA52_RS20710)
   Rhea 16856; KEGG R01083; MetaNetX MNXR95493

2. adenylosuccinate lyase, EC 4.3.2.2
   (S)-2-[5-Amino-1-(5-phospho-D-ribosyl)imidazole-4-carboxamido]succinate <=> 5-Amino-1-(5-Phospho-D-ribosyl)imidazole-4-carboxamide + Fumarate  (cytosol)
   Genes: (WP_000423763.1 or SA52_RS20710) or (SA52_RS20710 or WP_000423763.1)
   MetaNetX MNXR95494

3. Phosphoribosylaminoimidazolecarboxamide Formyltransferase, EC 2.1.2.3
   10-Formyltetrahydrofolate + 5-Amino-1-(5-Phospho-D-ribosyl)imidazole-4-carboxamide <=> 5-Formamido-1-(5-phospho-D-ribosyl)imidazole-4-carboxamide + 5,6,7,8-Tetrahydrofolate  (cytosol)
   Genes: 1265655.3.4671_12.peg
   Rhea 22195; KEGG R04560; MetaNetX MNXR95639

4. IMP Cyclohydrolase, EC 2.1.2.3, 3.5.4.10
   H2O + IMP <=> 5-Formamido-1-(5-phospho-D-ribosyl)imidazole-4-carboxamide  (cytosol)
   Genes: 1265655.3.4671_12.peg
   Rhea 18448; KEGG R01127; MetaNetX MNXR100783

5. Glutamine Phosphoribosyldiphosphate Amidotransferase, EC 2.4.2.14
   L-glutamine + H2O + 5-Phospho-alpha-D-ribose 1-diphosphate => L-glutamate + Diphosphate + 5-Phospho-beta-D-ribosylamine  (cytosol)
   Genes: 1265655.3.141.peg
   Rhea 14908; KEGG R01072; MetaNetX MNXR100287

6. phosphoribosylglycinamide synthetase, EC 6.3.4.13
   ATP + Glycine + 5-Phospho-beta-D-ribosylamine => ADP + N1-(5-Phospho-D-ribosyl)glycinamide + H+ + phosphate  (cytosol)
   Genes: 1265655.3.4672.peg
   MetaNetX MNXR69784

7. phosphoribosylglycinamide formyltransferase, irreversible, EC 2.1.2.2
   10-Formyltetrahydrofolate + N1-(5-Phospho-D-ribosyl)glycinamide => N2-Formyl-N1-(5-phospho-D-ribosyl)glycinamide + H+ + 5,6,7,8-Tetrahydrofolate  (cytosol)
   Genes: 1265655.3.1202_3.peg
   MetaNetX MNXR2551

8. Phosphoribosylformylglycinamidine Synthase, EC 6.3.5.3
   ATP + N2-Formyl-N1-(5-phospho-D-ribosyl)glycinamide + L-glutamine + H2O => ADP + 2-(Formamido)-N1-(5-phospho-D-ribosyl)acetamidine + L-glutamate + H+ + phosphate  (cytosol)
   Genes: 1265655.3.1275_5_6.peg or 1265655.3.1275_5_6.peg
   MetaNetX MNXR103165

9. phosphoribosylaminoimidazole synthase, EC 6.3.3.1
   ATP + 2-(Formamido)-N1-(5-phospho-D-ribosyl)acetamidine => ADP + 5-amino-1-(5-phospho-D-ribosyl)imidazole + 2 H+ + phosphate  (cytosol)
   Genes: 1265655.3.1201_8.peg
   MetaNetX MNXR103157

10. Phosphoribosylaminoimidazole carboxylase, EC 4.1.1.21
   5-amino-1-(5-phospho-D-ribosyl)imidazole + ATP + Bicarbonate => 5-amino-1-(5-phospho-D-ribosyl)imidazole-4-carboxylate + ADP + H+ + phosphate  (cytosol)
   Genes: 1265655.3.513_15.peg
   MetaNetX MNXR79878

11. phosphoribosylaminoimidazolesuccinocarboxamide synthase, EC 6.3.2.6
   5-amino-1-(5-phospho-D-ribosyl)imidazole-4-carboxylate + L-aspartate + ATP => (S)-2-[5-Amino-1-(5-phospho-D-ribosyl)imidazole-4-carboxamido]succinate + ADP + H+ + phosphate  (cytosol)
   Genes: 1265655.3.1185_10.peg
   MetaNetX MNXR103158

12. GAR transformylase-T, EC 2.1.2.-
   ATP + Formate + N1-(5-Phospho-D-ribosyl)glycinamide => ADP + N2-Formyl-N1-(5-phospho-D-ribosyl)glycinamide + H+ + phosphate  (cytosol)
   Genes: SA52_RS17360 or WP_000173431.1
   MetaNetX MNXR2552

13. Insosine Kinase, EC 2.7.1.73
   ATP + Inosine => ADP + H+ + IMP  (cytosol)
   Genes: SA52_RS08865
   Rhea 21143; KEGG R01131; MetaNetX MNXR100845

Subsystem: Purine synthesis